Path2Models BMID000000141907: Pyrimidine metabolism
Organism: Caldilinea aerophila (strain DSM 14535 / JCM 11387 / NBRC 104270 / STL-6-O1)
66 reactions and 39 genes.
The model assigns no subsystems; reactions are grouped by the KEGG pathway of their KEGG reaction, so a group may be only a fragment of its pathway. Arrows are two-way because the pipeline did not curate directions.

1. ATP:UMP phosphotransferase, EC 2.7.4.14, 2.7.4.22, 2.7.4.25, 2.7.4.4
   UDP + ADP <-> ATP + UMP(2-)  (intracellular)
   Genes: CLDAP_41120 or CLDAP_01820

2. UMP:diphosphate phospho-alpha-D-ribosyltransferase, EC 2.4.2.9
   uracil + 5-phosphoribosyl diphosphate <-> diphosphate(3-) + UMP(2-)  (intracellular)
   Genes: CLDAP_40000

3. Orotidine-5'-phosphate:diphosphate phospho-alpha-D-ribosyl-transferase, EC 2.4.2.10
   orotate + 5-phosphoribosyl diphosphate <-> diphosphate(3-) + orotidine 5'-phosphate(3-)  (intracellular)
   Genes: CLDAP_25050

4. orotidine-5'-phosphate carboxy-lyase (UMP-forming), EC 4.1.1.23
   H(+) + orotidine 5'-phosphate(3-) <-> CO(2) + UMP(2-)  (intracellular)
   Genes: CLDAP_25050

5. ATP:uridine 5'-phosphotransferase, EC 2.7.1.48
   H(+) + ADP + UMP(2-) <-> uridine + ATP  (intracellular)
   Genes: CLDAP_16210

6. UTP:uridine 5'-phosphotransferase, EC 2.7.1.48
   2 H(+) + UDP + UMP(2-) <-> UTP (3-) + uridine  (intracellular)
   Genes: CLDAP_16210

7. GTP:uridine 5'-phosphotransferase, EC 2.7.1.48
   H(+) + uridine + GTP <-> H(+) + GDP(2-) + UMP(2-)  (intracellular)
   Genes: CLDAP_16210

8. GTP:cytidine 5'-phosphotransferase, EC 2.7.1.-, 2.7.1.48
   H(+) + cytidine + GTP <-> H(+) + GDP(2-) + CMP  (intracellular)
   Genes: CLDAP_16210

9. ITP:uridine 5'-phosphotransferase, EC 2.7.1.48
   2 H(+) + UMP(2-) + IDP <-> uridine + ITP(3-)  (intracellular)
   Genes: CLDAP_16210

10. ITP:cytidine 5'-phosphotransferase, EC 2.7.1.48
   2 H(+) + CMP + IDP <-> cytidine + ITP(3-)  (intracellular)
   Genes: CLDAP_16210

11. ATP:cytidine 5'-phosphotransferase, EC 2.7.1.-, 2.7.1.48, 2.7.1.76
   H(+) + CMP + ADP <-> ATP + cytidine  (intracellular)
   Genes: CLDAP_16210

12. UTP:cytidine 5'-phosphotransferase, EC 2.7.1.48
   2 H(+) + UDP + CMP <-> UTP (3-) + cytidine  (intracellular)
   Genes: CLDAP_16210

13. dATP:cytidine 5'-phosphotransferase, EC 2.7.1.48
   H(+) + CMP + dADP <-> dATP + cytidine  (intracellular)
   Genes: CLDAP_16210

14. dGTP:cytidine 5'-phosphotransferase, EC 2.7.1.48
   2 H(+) + CMP + dGDP <-> cytidine + dGTP(3-)  (intracellular)
   Genes: CLDAP_16210

15. dTTP:cytidine 5'-phosphotransferase, EC 2.7.1.48
   2 H(+) + dTDP + CMP <-> cytidine + dTTP(3-)  (intracellular)
   Genes: CLDAP_16210

16. dCTP:cytidine 5'-phosphotransferase, EC 2.7.1.48
   2 H(+) + CMP + dCDP <-> cytidine + dCTP(3-)  (intracellular)
   Genes: CLDAP_16210

17. dUTP:cytidine 5'-phosphotransferase, EC 2.7.1.48
   2 H(+) + CMP + dUDP <-> cytidine + dUTP(3-)  (intracellular)
   Genes: CLDAP_16210

18. Cytidine-5'-monophosphate phosphohydrolase, EC 3.1.3.1, 3.1.3.2, 3.1.3.5
   H2O + CMP <-> cytidine + phosphate  (intracellular)
   Genes: CLDAP_15360

19. Cytidine aminohydrolase, EC 3.5.4.5
   H(+) + H2O + cytidine <-> NH4(+) + uridine  (intracellular)
   Genes: CLDAP_13190

20. CTP aminohydrolase, EC 3.5.4.13
   H(+) + H2O + CTP(3-) <-> UTP (3-) + NH4(+)  (intracellular)
   Genes: CLDAP_13460

21. UTP:ammonia ligase (ADP-forming), EC 6.3.4.2
   2 H(+) + CTP(3-) + ADP + phosphate <-> UTP (3-) + NH4(+) + ATP  (intracellular)
   Genes: CLDAP_12540

22. dCTP aminohydrolase, EC 3.5.4.13, 3.5.4.14
   H(+) + H2O + dCTP(3-) <-> NH4(+) + dUTP(3-)  (intracellular)
   Genes: CLDAP_13460

23. dUTP:uridine 5'-phosphotransferase, EC 2.7.1.48
   2 H(+) + dUDP + UMP(2-) <-> uridine + dUTP(3-)  (intracellular)
   Genes: CLDAP_16210

24. ATP:dUDP phosphotransferase, EC 2.7.4.6
   H(+) + ATP + dUDP <-> dUTP(3-) + ADP  (intracellular)
   Genes: CLDAP_08620

25. dUTP nucleotidohydrolase, EC 3.6.1.19, 3.6.1.23
   H2O + dUTP(3-) <-> H(+) + diphosphate(3-) + dUMP  (intracellular)
   Genes: CLDAP_08330

26. dCMP aminohydrolase, EC 3.5.4.12, 3.5.4.14
   H(+) + H2O + dCMP(2-) <-> NH4(+) + dUMP  (intracellular)
   Genes: CLDAP_02830

27. ATP:dUMP phosphotransferase, EC 2.7.4.14, 2.7.4.22, 2.7.4.25, 2.7.4.4, 2.7.4.9, 2.7.4.-
   dUDP + ADP <-> dUMP + ATP  (intracellular)
   Genes: CLDAP_06830

28. ATP:deoxyuridine 5'-phosphotransferase, EC 2.7.1.21, 2.7.1.76
   H(+) + dUMP + ADP <-> ATP + 2'-deoxyuridine  (intracellular)
   Genes: CLDAP_20620

29. Deoxycytidine aminohydrolase, EC 3.5.4.14, 3.5.4.5
   H(+) + H2O + 2'-deoxycytidine <-> NH4(+) + 2'-deoxyuridine  (intracellular)
   Genes: CLDAP_13190

30. deoxyuridine:orthophosphate 2-deoxy-D-ribosyltransferase, EC 2.4.2.1, 2.4.2.2, 2.4.2.23, 2.4.2.4
   2'-deoxyuridine + phosphate <-> uracil + 2-deoxy-alpha-D-ribose 1-phosphate(2-)  (intracellular)
   Genes: CLDAP_09010

31. uracil hydro-lyase (adding D-ribose 5-phosphate;pseudouridine-5'-phosphate-forming), EC 3.2.-.-, 4.2.1.70
   H2O + pseudouridine 5'-phosphate(2-) <-> uracil + D-ribose 5-phosphate  (intracellular)
   Genes: CLDAP_09490

32. UTP:RNA uridylyltransferase, EC 2.7.7.48, 2.7.7.52, 2.7.7.6
   diphosphate(3-) + A 3'-phosphopolynucleotide <-> UTP (3-) + A 3'-phosphopolynucleotide  (intracellular)
   Genes: CLDAP_03830 or CLDAP_38190 or CLDAP_38200

33. polyribonucleotide:phosphate uridylyltransferase, EC 2.7.7.8
   UDP + A 3'-phosphopolynucleotide <-> A 3'-phosphopolynucleotide + phosphate  (intracellular)
   Genes: CLDAP_01490

34. CTP:RNA cytidylyltransferase (DNA-directed), EC 2.7.7.48, 2.7.7.6
   A 3'-phosphopolynucleotide + CTP(3-) <-> diphosphate(3-) + A 3'-phosphopolynucleotide  (intracellular)
   Genes: CLDAP_03830 or CLDAP_38190 or CLDAP_38200

35. polyribonucleotide:phosphate cytidylyltransferase, EC 2.7.7.8
   CDP + A 3'-phosphopolynucleotide <-> A 3'-phosphopolynucleotide + phosphate  (intracellular)
   Genes: CLDAP_01490

36. Deoxycytidine triphosphate:DNA deoxynucleotidyltransferase (DNA-directed), EC 2.7.7.7
   diphosphate(3-) + DNA <-> dCTP(3-) + DNA  (intracellular)
   Genes: CLDAP_10040 or CLDAP_10300 or CLDAP_14880 or CLDAP_17900 or CLDAP_21320 or CLDAP_22220 or CLDAP_27620

37. dCTP:uridine 5'-phosphotransferase, EC 2.7.1.48
   2 H(+) + dCDP + UMP(2-) <-> uridine + dCTP(3-)  (intracellular)
   Genes: CLDAP_16210

38. ATP:dCDP phosphotransferase, EC 2.7.4.6
   H(+) + ATP + dCDP <-> dCTP(3-) + ADP  (intracellular)
   Genes: CLDAP_08620

39. dATP:uridine 5'-phosphotransferase, EC 2.7.1.48
   H(+) + dADP + UMP(2-) <-> dATP + uridine  (intracellular)
   Genes: CLDAP_16210

40. dGTP:uridine 5'-phosphotransferase, EC 2.7.1.48
   2 H(+) + dGDP + UMP(2-) <-> uridine + dGTP(3-)  (intracellular)
   Genes: CLDAP_16210

41. dTTP:uridine 5'-phosphotransferase, EC 2.7.1.48
   2 H(+) + dTDP + UMP(2-) <-> uridine + dTTP(3-)  (intracellular)
   Genes: CLDAP_16210

42. deoxythymidine triphosphate:DNA deoxynucleotidyltransferase (DNA-directed), EC 2.7.7.7
   diphosphate(3-) + DNA <-> dTTP(3-) + DNA  (intracellular)
   Genes: CLDAP_10040 or CLDAP_10300 or CLDAP_14880 or CLDAP_17900 or CLDAP_21320 or CLDAP_22220 or CLDAP_27620

43. ATP:dTDP phosphotransferase, EC 2.7.4.6
   H(+) + dTDP + ATP <-> dTTP(3-) + ADP  (intracellular)
   Genes: CLDAP_08620

44. Uridine 5'-monophosphate phosphohydrolase, EC 3.1.3.1, 3.1.3.2, 3.1.3.25, 3.1.3.31, 3.1.3.5, 3.1.4.16
   H2O + UMP(2-) <-> uridine + phosphate  (intracellular)
   Genes: CLDAP_15360

45. Uridine triphosphate pyrophosphohydrolase, EC 3.1.3.31, 3.1.4.1, 3.6.1.19, 3.6.1.23, 3.6.1.8, 3.6.1.9
   H(+) + diphosphate(3-) + UMP(2-) <-> UTP (3-) + H2O  (intracellular)
   Genes: CLDAP_08330

46. ATP:UDP phosphotransferase, EC 2.7.4.6
   H(+) + UDP + ATP <-> UTP (3-) + ADP  (intracellular)
   Genes: CLDAP_08620

47. UTP:L-glutamine amido-ligase (ADP-forming), EC 6.3.4.2
   2 H(+) + CTP(3-) + ADP + L-glutamate + phosphate <-> UTP (3-) + H2O + ATP + L-glutamine zwitterion  (intracellular)
   Genes: CLDAP_12540

48. hydrogen-carbonate:L-glutamine amido-ligase (ADP-forming, carbamate-phosphorylating), EC 6.3.5.5
   H2O + 2 ATP + L-glutamine zwitterion + bicarbonate <-> 2 H(+) + carbamoyl phosphate(2-) + 2 ADP + L-glutamate + phosphate  (intracellular)
   Genes: CLDAP_14630 or CLDAP_16750

49. Cytidine:orthophosphate alpha-D-ribosyltransferase, EC 2.4.2.2
   cytidine + phosphate <-> alpha-D-ribose 1-phosphate(2-) + cytosine  (intracellular)
   Genes: CLDAP_11440

50. Cytidine ribohydrolase, EC 3.2.2.1, 3.2.2.3, 3.2.2.8
   H2O + cytidine <-> beta-D-ribose + cytosine  (intracellular)
   Genes: CLDAP_11440

51. (S)-dihydroorotate:fumarate oxidoreductase, EC 1.3.98.1
   orotate + succinate(2-) <-> (S)-dihydroorotate + fumarate(2-)  (intracellular)
   Genes: CLDAP_23600 or CLDAP_25040 or CLDAP_36880

52. (S)-dihydroorotate:quinone oxidoreductase, EC 1.3.5.2
   orotate + a quinol <-> a quinone + (S)-dihydroorotate  (intracellular)
   Genes: CLDAP_23600 or CLDAP_25040 or CLDAP_36880

53. (S)-dihydroorotate:NAD+ oxidoreductase, EC 1.3.1.14, 1.3.3.2, 1.3.99.11
   H(+) + NADH(2-) + orotate <-> (S)-dihydroorotate + NAD(+)  (intracellular)
   Genes: CLDAP_23600 or CLDAP_25040 or CLDAP_36880

54. 5,6-Dihydrouracil amidohydrolase, EC 3.5.2.2
   H2O + 5,6-dihydrouracil <-> H(+) + N-carbamoyl-beta-alaninate  (intracellular)
   Genes: CLDAP_31720

55. ATP:CDP phosphotransferase, EC 2.7.4.3, 2.7.4.6
   H(+) + CDP + ATP <-> CTP(3-) + ADP  (intracellular)
   Genes: CLDAP_08620

56. ATP:CMP phosphotransferase, EC 2.7.4.14, 2.7.4.25, 2.7.4.3
   CDP + ADP <-> ATP + CMP  (intracellular)
   Genes: CLDAP_01820

57. ATP:dTMP phosphotransferase, EC 2.7.4.12, 2.7.4.9
   dTDP + ADP <-> dTMP + ATP  (intracellular)
   Genes: CLDAP_06830

58. Thymidylate 5'-phosphohydrolase, EC 3.1.3.35, 3.1.3.5
   H2O + dTMP <-> thymidine + phosphate  (intracellular)
   Genes: CLDAP_15360

59. ATP:thymidine 5'-phosphotransferase, EC 2.7.1.21
   H(+) + dTMP + ADP <-> ATP + thymidine  (intracellular)
   Genes: CLDAP_20620

60. 5,6-Dihydrothymine amidohydrolase, EC 3.5.2.2
   H2O + 5,6-dihydrothymine <-> H(+) + 3-ureido-isobutyrate  (intracellular)
   Genes: CLDAP_31720

61. 2'-Deoxyuridine 5'-diphosphate:oxidized-thioredoxin 2'-oxidoreductase, EC 1.17.4.1
   thioredoxin + UDP <-> thioredoxin disulfide + H2O + dUDP  (intracellular)
   Genes: CLDAP_38000 or CLDAP_39690

62. NADPH:oxidized-thioredoxin oxidoreductase, EC 1.6.4.5, 1.8.1.9
   H(+) + thioredoxin disulfide + NADPH <-> thioredoxin + NADP(+)  (intracellular)
   Genes: CLDAP_01540 or CLDAP_17570 or CLDAP_23700

63. 2'-Deoxycytidine diphosphate:oxidized-thioredoxin 2'-oxidoreductase, EC 1.17.4.1
   thioredoxin + CDP <-> thioredoxin disulfide + H2O + dCDP  (intracellular)
   Genes: CLDAP_38000 or CLDAP_39690

64. ATP:dCMP phosphotransferase, EC 2.7.4.14, 2.7.4.25, 2.7.4.-
   dCDP + ADP <-> dCMP(2-) + ATP  (intracellular)
   Genes: CLDAP_01820

65. 2'-Deoxycytidine 5'-monophosphate phosphohydrolase, EC 3.1.3.-, 3.1.3.5
   H2O + dCMP(2-) <-> 2'-deoxycytidine + phosphate  (intracellular)
   Genes: CLDAP_15360

66. dCDP nucleotidohydrolase, EC 3.6.1.12, 3.6.1.15, 3.6.1.19, 3.6.1.6, 3.6.1.9
   H2O + dCDP <-> H(+) + dCMP(2-) + phosphate  (intracellular)
   Genes: CLDAP_01820

Genes: CLDAP_38000, CLDAP_39690, CLDAP_41120, CLDAP_01820, CLDAP_14630, CLDAP_16750, CLDAP_23600, CLDAP_25040, CLDAP_36880, CLDAP_25050, CLDAP_01490, CLDAP_03830, CLDAP_38190, CLDAP_38200, CLDAP_08620, CLDAP_13460, CLDAP_12540, CLDAP_40000, CLDAP_16210, CLDAP_15360, CLDAP_31720, CLDAP_13190, CLDAP_11440, CLDAP_01540, CLDAP_17570, CLDAP_23700, CLDAP_10040, CLDAP_10300, CLDAP_14880, CLDAP_17900, CLDAP_21320, CLDAP_22220, CLDAP_27620, CLDAP_02830, CLDAP_06830, CLDAP_20620, CLDAP_09010, CLDAP_08330, CLDAP_09490